Salmonella_enterica_subsp._enterica_serovar_Typhimurium_str._LT2_SEED_model (yw595/SEED): Phenylalanine metabolism
Organism: Salmonella enterica subsp. enterica serovar Typhimurium str. LT2
3 reactions and 6 genes.
The model file names no subsystems; reactions are grouped by the subsystem or pathway that their identifiers have in BiGG, VMH, KEGG or MetaCyc, so a group may be only a fragment of its pathway.

- NAD + (3S)-3-Hydroxyadipyl-CoA <=> NADH + H+ + 3-Oxoadipyl-CoA in the cytosol. (S)-3-hydroxyacyl-CoA:NAD+ oxidoreductase (EC 1.1.1.35), encoded by (peg.4202) or (peg.2527).
- 2-Oxoglutarate + L-Phenylalanine <=> L-Glutamate + Phenylpyruvate in the cytosol. L-Phenylalanine:2-oxoglutarate aminotransferase (EC 2.6.1.1, 2.6.1.9), encoded by (peg.4468) or (peg.1051) or (peg.2195).
- NAD + CoA + Acetaldehyde <=> NADH + Acetyl-CoA + H+ in the cytosol. acetaldehyde:NAD+ oxidoreductase (CoA-acetylating) (EC 1.2.1.10), encoded by peg.1845.